Path2Models BMID000000140928: Fatty acid elongation
Organism: Prochlorococcus marinus (strain NATL2A)
1 reaction and 1 gene.
The model assigns no subsystems; reactions are grouped by the KEGG pathway of their KEGG reaction, so a group may be only a fragment of its pathway. Arrows are two-way because the pipeline did not curate directions.

- H2O + palmitoyl-CoA <-> H(+) + palmitate + CoA in the intracellular. Palmitoyl-CoA hydrolase (EC 3.1.2.2, 3.1.2.22), encoded by PMN2A_1737.